Starch and sucrose metabolism in an organism or community that the file does not name
Subsystem of 1496.5705.PATRIC.KEGGprot.bhi (csbl/cdifficile_diet_interactions), a genome-scale metabolic model of an organism or community that the file does not name. It holds 15 reactions and 30 genes.
The model file names no subsystems; reactions are grouped by the subsystem or pathway that their identifiers have in BiGG, VMH, KEGG or MetaCyc, so a group may be only a fragment of its pathway.
Identifiers like lam:LA2_02070 are KEGG genes, often of other species, which seem to stand in for this genome's matching genes.

1. R06212 (rxn15604_c), EC 2.7.1.69
   Sucrose + Protein N-pros-phosphohistidine <-> 6-Phosphosucrose + Protein histidine  (cytosol)
   Genes: lam:LA2_02070 or rum:CK1_30570 or cac:CA_C0423 or lack:FLP15_11705 or tsg:HLK68_05935 or arf:AR1Y2_1023

2. Beta-Fructofuranosidase (rxn30018_c), EC 3.2.1.26
   H2O + 6-Phosphosucrose <-> D-glucose-6-phosphate + D-Fructose  (cytosol)
   Genes: cdc:CD196_1725

3. rxn11965 (rxn11965_c), EC 2.7.1.69
   TRHL + Protein N-pros-phosphohistidine <-> Trehalose 6-phosphate + Protein histidine  (cytosol)
   Genes: cdf:CD630_31030 or cdc:CD196_2357 or cpas:Clopa_0496 or pdc:CDIF630_03341 or lali:LA20249_07655

4. Alpha,Alpha-Trehalose-6-Phosphate Phosphoglucohydrolase (rxn15073_c), EC 3.2.1.122
   H2O + Trehalose 6-phosphate <-> ALPHA-D-GLUCOSE + 6-O-phosphonato-alpha-D-glucopyranose  (cytosol)
   Genes: elp:P12B_c3817 or cdf:CD630_30910 or cdf:CD630_30600 or cdf:CD630_08640 or cdf:CD630_25090 or csr:Cspa_c24090

5. Maltose:phosphate 1-beta-D-glucosyltransferase (rxn15222_c), EC 2.4.1.8
   beta-D-Glucose 1-phosphate + ALPHA-D-GLUCOSE -> Phosphate + Maltose  (cytosol)
   Genes: cdf:CD630_21880

6. Protein-N(pai)-phosphohistidine:sugar N(pai)-phosphotransferase (rxn15449_c), EC 2.7.1.69
   Maltose + Protein N-pros-phosphohistidine <-> maltose-6-phosphate + Protein histidine  (cytosol)
   Genes: cdf:CD630_31030 or cdc:CD196_2357 or pdc:CDIF630_03341 or cdf:CD630_30610 or cdf:CD630_25100

7. Maltose-6'-phosphate 6-phosphoglucohydrolase (rxn15075_c), EC 3.2.1.122
   H2O + maltose-6-phosphate <-> ALPHA-D-GLUCOSE + 6-O-phosphonato-alpha-D-glucopyranose  (cytosol)
   Genes: elp:P12B_c3817 or cdf:CD630_30600 or cdf:CD630_08640 or cdf:CD630_25090

8. R06088 (rxn28256_c), EC 3.2.1.20, 3.2.1.26, 3.2.1.48
   H2O + Sucrose <-> FRUCTOSE + ALPHA-D-GLUCOSE  (cytosol)
   Genes: cdc:CD196_1725 or bif:N288_07385

9. maltose glucohydrolase (rxn32595_c), EC 3.2.1.20
   H2O + Maltose <-> 2 ALPHA-D-GLUCOSE  (cytosol)
   Genes: bif:N288_07385

10. Hexokinase (rxn38344_c), EC 2.7.1.1, 2.7.1.4
   ATP + FRUCTOSE <-> ADP + H+ + 6-O-phosphonato-beta-D-fructofuranose  (cytosol)
   Genes: cdc:CD196_1726

11. 1,4-alpha-D-Glucan:orthophosphate alpha-D-glucosyltransferase (rxn31426_c), EC 2.4.1.1
   Amylose + Glucose-1-phosphate <-> Starch + Phosphate  (cytosol)
   Genes: theu:HPC62_18380 or pdc:CDIF630_01005

12. D-Glucoside glucohydrolase (rxn06403_c), EC 3.2.1.21
   D-Glucoside + H2O <-> ROH + D-Glucose  (cytosol)
   Genes: now:GBF35_11770

13. Cellobiose Glucohydrolase (rxn33580_c), EC 3.2.1.21
   CELB + H2O <-> 2 beta-D-Glucose  (cytosol)
   Genes: now:GBF35_11770

14. beta-D-Glucose 1-phosphate 1,6-phosphomutase (rxn01967_c), EC 5.4.2.6
   beta-D-Glucose 1-phosphate <-> beta-D-Glucose 6-phosphate  (cytosol)
   Genes: cdf:CD630_21890 or cbe:Cbei_1772

15. Adenosine Diphosphate Glucose Pyrophosphorylase (rxn19776_c), EC 2.7.7.27
   ATP + Glucose-1-phosphate -> ADPglucose + PPi  (cytosol)
   Genes: cdf:CD630_08820 or cdf:CD630_08830

Genes: lam:LA2_02070, rum:CK1_30570, cac:CA_C0423, lack:FLP15_11705, tsg:HLK68_05935, arf:AR1Y2_1023, cdf:CD630_31030, cdc:CD196_2357, cpas:Clopa_0496, pdc:CDIF630_03341, lali:LA20249_07655, cdf:CD630_30610, cdf:CD630_25100, cdf:CD630_21880, elp:P12B_c3817, cdf:CD630_30600, cdf:CD630_08640, cdf:CD630_25090, cdf:CD630_30910, csr:Cspa_c24090, theu:HPC62_18380, pdc:CDIF630_01005, now:GBF35_11770, cdf:CD630_21890, cbe:Cbei_1772, cdf:CD630_08820, cdf:CD630_08830, cdc:CD196_1725, bif:N288_07385, cdc:CD196_1726